One subsystem of 1155766.14 (emmamglass/PATHGENN), a genome-scale metabolic model of Enterococcus faecium Aus0004: 3 reactions and 4 genes.
The model file names no subsystems; reactions are grouped by the subsystem or pathway that their identifiers have in BiGG, VMH, KEGG or MetaCyc, so a group may be only a fragment of its pathway.
Identifiers like dex:HWD60_13890 are KEGG genes, often of other species, which seem to stand in for this genome's matching genes.

reaction | equation | compartment | EC | gene rule | PMID
3-Hydroxypropionyl-CoA hydro-lyase | 3-Hydroxypropanoyl-CoA <=> H2O + Acrylyl-CoA | cytosol | 4.2.1.116, 4.2.1.17 | dex:HWD60_13890 | -
L-Aspartate 1-Carboxy-Lyase (Beta-Alanine-Forming) | L-Aspartate + H+ => beta-Alanine + CO2 | cytosol | 4.1.1.11, 4.1.1.15 | mme:Marme_2120 or vni:VIBNI_A2557 | -
Malonyl-CoA Decarboxylase | H+ + Malonyl-CoA => CO2 + Acetyl-CoA | cytosol | 4.1.1.9 | sme:SMa0151 | -

Genes: dex:HWD60_13890, mme:Marme_2120, vni:VIBNI_A2557, sme:SMa0151

Subsystem: beta-Alanine metabolism